Path2Models BMID000000142087: genome-scale metabolic model of Bacillus thuringiensis serovar kurstaki str. HD73
Generated automatically from KEGG and MetaCyc with the SuBliMinaL Toolbox for the Path2Models project (PMID 24180668). The file also holds 965 placeholder transport steps without genes, one for each metabolite, which are not listed.

The model has 993 reactions, 1872 metabolites and 718 genes. Metabolites by compartment: intracellular 920, extracellular 919, biomass 33.
The model assigns no subsystems; reactions are grouped by the KEGG pathway of their KEGG reaction, so a group may be only a fragment of its pathway. Arrows are two-way because the pipeline did not curate directions.

Subsystems (reactions, genes):
- Purine metabolism: 82, 70
- Pyrimidine metabolism: 69, 59
- Arginine and proline metabolism: 50, 49
- Fatty acid biosynthesis: 43, 24
- Glycolysis / Gluconeogenesis: 42, 60
- Cysteine and methionine metabolism: 42, 47
- Pyruvate metabolism: 37, 62
- Amino sugar and nucleotide sugar metabolism: 32, 34
- Alanine, aspartate and glutamate metabolism: 31, 34
- Phenylalanine, tyrosine and tryptophan biosynthesis: 31, 23
- Carbon fixation pathways in prokaryotes: 27, 56
- Folate biosynthesis: 27, 23
- Citrate cycle (TCA cycle): 26, 36
- Aminoacyl-tRNA biosynthesis: 26, 36
- Glycine, serine and threonine metabolism: 25, 47
- Glyoxylate and dicarboxylate metabolism: 25, 30
- Methane metabolism: 24, 45
- Pentose phosphate pathway: 24, 25
- Valine, leucine and isoleucine biosynthesis: 24, 17
- Glycerophospholipid metabolism: 24, 24
- Reactions with no subsystem: 22, 50
- One carbon pool by folate: 22, 14
- Valine, leucine and isoleucine degradation: 21, 25
- Nitrogen metabolism: 21, 22
- Starch and sucrose metabolism: 20, 20
- Butanoate metabolism: 20, 34
- Propanoate metabolism: 19, 25
- Fatty acid degradation: 19, 12
- Tryptophan metabolism: 19, 19
- Pantothenate and CoA biosynthesis: 19, 25
- Porphyrin and chlorophyll metabolism: 19, 21
- Carbon fixation in photosynthetic organisms: 18, 21
- Terpenoid backbone biosynthesis: 17, 16
- Tyrosine metabolism: 17, 12
- Lysine biosynthesis: 17, 20
- Biotin metabolism: 17, 20
- Ubiquinone and other terpenoid-quinone biosynthesis: 16, 16
- Histidine metabolism: 16, 18
- Nicotinate and nicotinamide metabolism: 16, 13
- Fatty acid elongation: 14, 7
- Peptidoglycan biosynthesis: 14, 18
- Fructose and mannose metabolism: 13, 9
- Thiamine metabolism: 13, 14
- Phenylalanine metabolism: 12, 14
- Galactose metabolism: 10, 10
- Selenocompound metabolism: 10, 15
- Glutathione metabolism: 9, 8
- Sulfur metabolism: 9, 8
- Glycerolipid metabolism: 9, 10
- Riboflavin metabolism: 9, 7
- Vitamin B6 metabolism: 9, 5
- Inositol phosphate metabolism: 7, 6
- D-Glutamine and D-glutamate metabolism: 7, 9
- Streptomycin biosynthesis: 7, 7
- Biosynthesis of unsaturated fatty acids: 6, 15
- Lysine degradation: 6, 10
- Taurine and hypotaurine metabolism: 6, 8
- C5-Branched dibasic acid metabolism: 6, 11
- Benzoate degradation: 5, 8
- Aminobenzoate degradation: 5, 7
- beta-Alanine metabolism: 5, 5
- Cyanoamino acid metabolism: 4, 9
- Phosphonate and phosphinate metabolism: 4, 4
- D-Alanine metabolism: 4, 8
- Polyketide sugar unit biosynthesis: 4, 4
- Lipoic acid metabolism: 4, 3
- Pentose and glucuronate interconversions: 3, 5
- Synthesis and degradation of ketone bodies: 3, 5
- Biosynthesis of siderophore group nonribosomal peptides: 3, 4
- Glucosinolate biosynthesis: 3, 3
- Isoquinoline alkaloid biosynthesis: 3, 5
- Styrene degradation: 3, 3
- D-Arginine and D-ornithine metabolism: 3, 2
- Chloroalkane and chloroalkene degradation: 3, 5
- Nitrotoluene degradation: 3, 1
- Novobiocin biosynthesis: 2, 4
- Tropane, piperidine and pyridine alkaloid biosynthesis: 2, 3
- Dioxin degradation: 2, 2
- Xylene degradation: 2, 2
- Arachidonic acid metabolism: 2, 1
- Naphthalene degradation: 2, 3
- Sesquiterpenoid and triterpenoid biosynthesis: 2, 1
- Primary bile acid biosynthesis: 2, 1
- Ether lipid metabolism: 2, 1
- Retinol metabolism: 2, 2
- Ascorbate and aldarate metabolism: 1, 2
- Atrazine degradation: 1, 3
- Caprolactam degradation: 1, 1
- Benzoxazinoid biosynthesis: 1, 1
- Butirosin and neomycin biosynthesis: 1, 1
- Biosynthesis of vancomycin group antibiotics: 1, 1
- Tetracycline biosynthesis: 1, 6
- Aflatoxin biosynthesis: 1, 6
- Chlorocyclohexane and chlorobenzene degradation: 1, 2
- Zeatin biosynthesis: 1, 1
- Biosynthesis of ansamycins: 1, 2
- Geraniol degradation: 1, 1

Biomass reaction BIOMASS_REACTION: glycine + L-tyrosine zwitterion + L-aspartate(1-) + L-lysinium(1+) + L-threonine zwitterion + L-isoleucine zwitterion + L-leucine zwitterion + L-valine zwitterion + L-argininium(1+) + L-asparagine zwitterion + glutamate(1-) + L-glutamine zwitterion + L-proline + L-histidine zwitterion + L-alanine zwitterion + L-serine + L-cysteine zwitterion + L-methionine zwitterion + L-phenylalanine + L-tryptophan zwitterion + AMP + GMP(3-) + CMP + UMP(2-) + dAMP + dGMP(2-) + dCMP(2-) + dTMP + glycogen + ATP => ADP + phosphate + biomass